poly(glycerol phosphate) wall teichoic acid biosynthesis in an organism or community that the file does not name
Subsystem of Rectum.out.p_ctg.gfa.seq.fa.len.linear.fa.bin.313 (ParkinsonLab/ChickenGIT_modeling), a genome-scale metabolic model of an organism or community that the file does not name. It holds 18 reactions and 10 genes.

1. ATP phosphohydrolase (protein-secreting), EC 7.1.2.2, 3.6.3.14
   H2O + ATP → ADP + Phosphate + H+  (cytosol)
   Genes: (Rectum_out_p_ctg_gfa_seq_fa_len_linear_f_612636_614135 and Rectum_out_p_ctg_gfa_seq_fa_len_linear_f_615017_616399) or Rectum_out_p_ctg_gfa_seq_fa_len_linear_f_1537071_1535662 or Rectum_out_p_ctg_gfa_seq_fa_len_linear_f_178194_177514 or Rectum_out_p_ctg_gfa_seq_fa_len_linear_f_369933_368848
   KEGG R00086; MetaNetX MNXR96131

2. UDP-N-acetyl-D-glucosamine 2-epimerase, EC 5.1.3.14
   H2O + UDP-N-acetylglucosamine → UDP + N-Acetyl-D-mannosamine  (cytosol)
   Genes: Rectum_out_p_ctg_gfa_seq_fa_len_linear_f_1143519_1144595 or Rectum_out_p_ctg_gfa_seq_fa_len_linear_f_959248_960357
   KEGG R00414; MetaNetX MNXR105025

3. UDP-N-acetyl-D-glucosamine 2-epimerase, EC 5.1.3.14
   UDP-N-acetylglucosamine ⇌ UDP-N-acetyl-D-mannosamine  (cytosol)
   Genes: Rectum_out_p_ctg_gfa_seq_fa_len_linear_f_1143519_1144595 or Rectum_out_p_ctg_gfa_seq_fa_len_linear_f_959248_960357
   MetaNetX MNXR105024

4. N-acetyl-D-mannosamine N-acetylmannosaminohydrolase, EC 5.1.3.14
   H2O + UDP-N-acetyl-D-mannosamine → UDP + N-Acetyl-D-mannosamine  (cytosol)
   Genes: Rectum_out_p_ctg_gfa_seq_fa_len_linear_f_1143519_1144595 or Rectum_out_p_ctg_gfa_seq_fa_len_linear_f_959248_960357
   MetaNetX MNXR107680

5. CDP-glycerol:poly(glycerophosphate) glycerophosphotransferase, EC 2.7.8.12
   45 CDPglycerol + N-Acetyl-beta-D-mannosaminyl-1,4-N-acetyl-D- glucosaminyldiphosphoundecaprenol ⇌ 45 H+ + 45 CMP + Prenol-45n teichoic acid  (cytosol)
   Genes: Rectum_out_p_ctg_gfa_seq_fa_len_linear_f_174423_173293 or Rectum_out_p_ctg_gfa_seq_fa_len_linear_f_175624_174476

6. Teichoic acid (unsubstituted) export, EC 7.5.2.4, 3.6.3.40
   Prenol-45n teichoic acid + Peptidoglycan polymer (n-1 subunits) ⇌ H+ + Undecaprenylphosphate + glycerol teichoic acid (n=45), linked, unsubstituted  (cytosol)
   Genes: Rectum_out_p_ctg_gfa_seq_fa_len_linear_f_178194_177514

7. UDP-N-acetyl-D-glucosamine:undecaprenyl-phosphate N-acetyl-D-glucosamine phosphotransferase, EC 2.7.8.33
   UDP-N-acetylglucosamine + Undecaprenylphosphate ⇌ UMP + Undecaprenyl diphospho N-acetyl-glucosamine  (cytosol)
   Genes: Rectum_out_p_ctg_gfa_seq_fa_len_linear_f_625542_626603

8. Teichoic acid (glucose substituted) export, EC 7.5.2.4, 3.6.3.40
   Peptidoglycan polymer (n-1 subunits) + Prenol-45n teichoic acid-glucose substituted ⇌ H+ + Undecaprenylphosphate + glycerol teichoic acid (n=45), linked, glucose substituted  (cytosol)
   Genes: Rectum_out_p_ctg_gfa_seq_fa_len_linear_f_178194_177514

9. Teichoic acid (D-alanine substituted) export, EC 7.5.2.4, 3.6.3.40
   Peptidoglycan polymer (n-1 subunits) + Prenol-45n teichoic acid-alanine substituted ⇌ H+ + Undecaprenylphosphate + glycerol teichoic acid (n=45), linked, D-ala substituted  (cytosol)
   Genes: Rectum_out_p_ctg_gfa_seq_fa_len_linear_f_178194_177514

10. palmitoyl-lipoteichoic acid synthesis (n=24), linked, unsubstituted, EC 2.7.8.12
   24 CDPglycerol + Diglucosyl-1,2 dipalmitoylglycerol ⇌ 24 H+ + 24 CMP + Palmitoyllipoteichoic acid (n=24), linked, unsubstituted  (cytosol)
   Genes: Rectum_out_p_ctg_gfa_seq_fa_len_linear_f_174423_173293 or Rectum_out_p_ctg_gfa_seq_fa_len_linear_f_175624_174476

11. myristoyl-lipoteichoic acid synthesis (n=24), linked, unsubstituted, EC 2.7.8.12
   24 CDPglycerol + Diglucosyl-1,2 dimyristoylglycerol ⇌ 24 H+ + 24 CMP + Myristoyllipoteichoic acid (n=24), linked, unsubstituted  (cytosol)
   Genes: Rectum_out_p_ctg_gfa_seq_fa_len_linear_f_174423_173293 or Rectum_out_p_ctg_gfa_seq_fa_len_linear_f_175624_174476

12. stearoyl-lipoteichoic acid synthesis (n=24), linked, unsubstituted, EC 2.7.8.12
   24 CDPglycerol + Diglucosyl-1,2 distearoylglycerol ⇌ 24 H+ + 24 CMP + Stearoyllipoteichoic acid (n=24), linked, unsubstituted  (cytosol)
   Genes: Rectum_out_p_ctg_gfa_seq_fa_len_linear_f_174423_173293 or Rectum_out_p_ctg_gfa_seq_fa_len_linear_f_175624_174476

13. isoheptadecanoyl-lipoteichoic acid synthesis (n=24), linked, unsubstituted, EC 2.7.8.12
   24 CDPglycerol + Diglucosyl-1,2 diisoheptadecanoylglycerol ⇌ 24 H+ + 24 CMP + Isoheptadecanoyllipoteichoic acid (n=24), linked, unsubstituted  (cytosol)
   Genes: Rectum_out_p_ctg_gfa_seq_fa_len_linear_f_174423_173293 or Rectum_out_p_ctg_gfa_seq_fa_len_linear_f_175624_174476

14. anteisoheptadecanoyl-lipoteichoic acid synthesis (n=24), linked, unsubstituted, EC 2.7.8.12
   24 CDPglycerol + Diglucosyl-1,2 dianteisoheptadecanoylglycerol ⇌ 24 H+ + 24 CMP + Anteisoheptadecanoyllipoteichoic acid (n=24), linked, unsubstituted  (cytosol)
   Genes: Rectum_out_p_ctg_gfa_seq_fa_len_linear_f_174423_173293 or Rectum_out_p_ctg_gfa_seq_fa_len_linear_f_175624_174476

15. isotetradecanoyl-lipoteichoic acid synthesis (n=24), linked, unsubstituted, EC 2.7.8.12
   24 CDPglycerol + Diglucosyl-1,2 diisotetradecanoylglycerol ⇌ 24 H+ + 24 CMP + Isotetradecanoyllipoteichoic acid (n=24), linked, unsubstituted  (cytosol)
   Genes: Rectum_out_p_ctg_gfa_seq_fa_len_linear_f_174423_173293 or Rectum_out_p_ctg_gfa_seq_fa_len_linear_f_175624_174476

16. isopentadecanoyl-lipoteichoic acid synthesis (n=24), linked, unsubstituted, EC 2.7.8.12
   24 CDPglycerol + Diglucosyl-1,2 diisopentadecanoylglycerol ⇌ 24 H+ + 24 CMP + Isopentadecanoyllipoteichoic acid (n=24), linked, unsubstituted  (cytosol)
   Genes: Rectum_out_p_ctg_gfa_seq_fa_len_linear_f_174423_173293 or Rectum_out_p_ctg_gfa_seq_fa_len_linear_f_175624_174476

17. anteisopentadecanoyl-lipoteichoic acid synthesis (n=24), linked, unsubstituted, EC 2.7.8.12
   24 CDPglycerol + Diglucosyl-1,2 dianteisopentadecanoylglycerol ⇌ 24 H+ + 24 CMP + Anteisopentadecanoyllipoteichoic acid (n=24), linked, unsubstituted  (cytosol)
   Genes: Rectum_out_p_ctg_gfa_seq_fa_len_linear_f_174423_173293 or Rectum_out_p_ctg_gfa_seq_fa_len_linear_f_175624_174476

18. isohexadecanoyl-lipoteichoic acid synthesis (n=24), linked, unsubstituted, EC 2.7.8.12
   24 CDPglycerol + Diglucosyl-1,2 diisohexadecanoylglycerol ⇌ 24 H+ + 24 CMP + Isohexadecanoyllipoteichoic acid (n=24), linked, unsubstituted  (cytosol)
   Genes: Rectum_out_p_ctg_gfa_seq_fa_len_linear_f_174423_173293 or Rectum_out_p_ctg_gfa_seq_fa_len_linear_f_175624_174476